One subsystem of sma_target_model_sco (kaist-sbml/gem), a genome-scale metabolic model of an organism or community that the file does not name: 162 reactions and 346 genes (part 2 of 2).

90. L-alanyl-D-glutamate transport in via proton symport
   H+ [extracellular] + L-alanine-D-glutamate [extracellular] => L-alanine-D-glutamate [cytoplasm] + H+ [cytoplasm]
   Genes: SAP1_RS18060

91. Lactose transport via ABC system
   ATP [cytoplasm] + Lactose [extracellular] + H2O [cytoplasm] => Phosphate [cytoplasm] + H+ [cytoplasm] + Lactose [cytoplasm] + ADP [cytoplasm]
   Genes: SAP1_RS07125 and SAP1_RS05660 and SAP1_RS37420 and SAP1_RS07550 and SAP1_RS09315 and SAP1_RS11825 and SAP1_RS07135 and SAP1_RS05665 and SAP1_RS07130 and SAP1_RS09310 and SAP1_RS37415 and SAP1_RS05670

92. L-leucine transport via ABC system
   ATP [cytoplasm] + L-Leucine [extracellular] + H2O [cytoplasm] => Phosphate [cytoplasm] + H+ [cytoplasm] + L-Leucine [cytoplasm] + ADP [cytoplasm]
   Genes: (SAP1_RS31845 and SAP1_RS31840 and SAP1_RS31835 and SAP1_RS34290 and SAP1_RS31830 and SAP1_RS32110 and SAP1_RS06485 and SAP1_RS13675 and SAP1_RS17485 and SAP1_RS29500 and SAP1_RS31825 and SAP1_RS32105 and SAP1_RS06490) or (SAP1_RS32125 and SAP1_RS32120 and SAP1_RS32115 and SAP1_RS12990 and SAP1_RS34290 and SAP1_RS31830 and SAP1_RS32110 and SAP1_RS05375 and SAP1_RS32105 and SAP1_RS33010 and SAP1_RS06485 and SAP1_RS15560 and SAP1_RS29500 and SAP1_RS32110 and SAP1_RS31825 and SAP1_RS32105 and SAP1_RS06490) or (SAP1_RS27045 and SAP1_RS31830 and SAP1_RS32110 and SAP1_RS32105 and SAP1_RS33010 and SAP1_RS11810 and SAP1_RS06485 and SAP1_RS10380 and SAP1_RS31825 and SAP1_RS32105 and SAP1_RS06490 and SAP1_RS33660 and SCO7183 and SCO7184 and SCO7185)

93. Lipoate transport via proton symport
   H+ [extracellular] + Lipoate [extracellular] => Lipoate [cytoplasm] + H+ [cytoplasm]

94. L-lactate reversible transport via proton symport
   H+ [extracellular] + L-Lactate [extracellular] <=> H+ [cytoplasm] + L-Lactate [cytoplasm]
   Genes: SAP1_RS26100

95. L-Lyxose transport via proton symport
   H+ [extracellular] + L-Lyxose [extracellular] => L-Lyxose [cytoplasm] + H+ [cytoplasm]

96. maltose transport via ABC system, EC 3.6.3.19
   H2O [cytoplasm] + Maltose [extracellular] + ATP [cytoplasm] => Phosphate [cytoplasm] + H+ [cytoplasm] + ADP [cytoplasm] + Maltose [cytoplasm]
   Genes: SAP1_RS35110 and SAP1_RS30885 and SAP1_RS11825 and SAP1_RS32845 and SAP1_RS15735 and SAP1_RS25775 and SAP1_RS09535 and SAP1_RS30880 and SAP1_RS11300 and SAP1_RS32840 and SAP1_RS09540 and SAP1_RS30875 and SAP1_RS32530 and SAP1_RS26400 and SAP1_RS26625 and SAP1_RS27045 and SAP1_RS12740 and SAP1_RS16400 and SAP1_RS11505 and SAP1_RS18175 and SAP1_RS07480 and SAP1_RS07485 and SAP1_RS38120 and SAP1_RS16355 and SAP1_RS17250 and SAP1_RS13535 and SAP1_RS33010 and SAP1_RS08300 and SAP1_RS09125 and SAP1_RS16485 and SAP1_RS13675 and SAP1_RS34590 and SAP1_RS25125 and SAP1_RS09210 and SAP1_RS14445 and SAP1_RS38140 and SAP1_RS17815 and SAP1_RS30550 and SAP1_RS20530 and SAP1_RS11250 and SAP1_RS15560

97. maltohexaose transport via ABC system
   H2O [cytoplasm] + Maltohexaose [extracellular] + ATP [cytoplasm] => Maltohexaose [cytoplasm] + Phosphate [cytoplasm] + H+ [cytoplasm] + ADP [cytoplasm]
   Genes: SAP1_RS35110 and SAP1_RS30885 and SAP1_RS11825 and SAP1_RS32845 and SAP1_RS15735 and SAP1_RS25775 and SAP1_RS09535 and SAP1_RS30880 and SAP1_RS11300 and SAP1_RS32840 and SAP1_RS09540 and SAP1_RS30875 and SAP1_RS32530 and SAP1_RS26400 and SAP1_RS26625 and SAP1_RS27045 and SAP1_RS12740 and SAP1_RS16400 and SAP1_RS11505 and SAP1_RS18175 and SAP1_RS07480 and SAP1_RS07485 and SAP1_RS38120 and SAP1_RS16355 and SAP1_RS17250 and SAP1_RS13535 and SAP1_RS33010 and SAP1_RS08300 and SAP1_RS09125 and SAP1_RS16485 and SAP1_RS13675 and SAP1_RS34590 and SAP1_RS25125 and SAP1_RS09210 and SAP1_RS14445 and SAP1_RS38140 and SAP1_RS17815 and SAP1_RS30550 and SAP1_RS20530 and SAP1_RS11250 and SAP1_RS15560

98. maltopentaose transport via ABC system
   H2O [cytoplasm] + Maltopentaose [extracellular] + ATP [cytoplasm] => Phosphate [cytoplasm] + H+ [cytoplasm] + Maltopentaose [cytoplasm] + ADP [cytoplasm]
   Genes: SAP1_RS35110 and SAP1_RS30885 and SAP1_RS11825 and SAP1_RS32845 and SAP1_RS15735 and SAP1_RS25775 and SAP1_RS09535 and SAP1_RS30880 and SAP1_RS11300 and SAP1_RS32840 and SAP1_RS09540 and SAP1_RS30875 and SAP1_RS32530 and SAP1_RS26400 and SAP1_RS26625 and SAP1_RS27045 and SAP1_RS12740 and SAP1_RS16400 and SAP1_RS11505 and SAP1_RS18175 and SAP1_RS07480 and SAP1_RS07485 and SAP1_RS38120 and SAP1_RS16355 and SAP1_RS17250 and SAP1_RS13535 and SAP1_RS33010 and SAP1_RS08300 and SAP1_RS09125 and SAP1_RS16485 and SAP1_RS13675 and SAP1_RS34590 and SAP1_RS25125 and SAP1_RS09210 and SAP1_RS14445 and SAP1_RS38140 and SAP1_RS17815 and SAP1_RS30550 and SAP1_RS20530 and SAP1_RS11250 and SAP1_RS15560

99. Maltotriose transport via ABC system, EC 3.6.3
   H2O [cytoplasm] + Maltotriose [extracellular] + ATP [cytoplasm] => Maltotriose [cytoplasm] + Phosphate [cytoplasm] + H+ [cytoplasm] + ADP [cytoplasm]
   Genes: SAP1_RS35110 and SAP1_RS30885 and SAP1_RS11825 and SAP1_RS32845 and SAP1_RS15735 and SAP1_RS25775 and SAP1_RS09535 and SAP1_RS30880 and SAP1_RS11300 and SAP1_RS32840 and SAP1_RS09540 and SAP1_RS30875 and SAP1_RS32530 and SAP1_RS26400 and SAP1_RS26625 and SAP1_RS27045 and SAP1_RS12740 and SAP1_RS16400 and SAP1_RS11505 and SAP1_RS18175 and SAP1_RS07480 and SAP1_RS07485 and SAP1_RS38120 and SAP1_RS16355 and SAP1_RS17250 and SAP1_RS13535 and SAP1_RS33010 and SAP1_RS08300 and SAP1_RS09125 and SAP1_RS16485 and SAP1_RS13675 and SAP1_RS34590 and SAP1_RS25125 and SAP1_RS09210 and SAP1_RS14445 and SAP1_RS38140 and SAP1_RS17815 and SAP1_RS30550 and SAP1_RS20530 and SAP1_RS11250 and SAP1_RS15560

100. maltotetraose transport via ABC system, EC 3.6.3
   H2O [cytoplasm] + ATP [cytoplasm] + Maltotetraose [extracellular] => Phosphate [cytoplasm] + H+ [cytoplasm] + Maltotetraose [cytoplasm] + ADP [cytoplasm]
   Genes: SAP1_RS35110 and SAP1_RS30885 and SAP1_RS11825 and SAP1_RS32845 and SAP1_RS15735 and SAP1_RS25775 and SAP1_RS09535 and SAP1_RS30880 and SAP1_RS11300 and SAP1_RS32840 and SAP1_RS09540 and SAP1_RS30875 and SAP1_RS32530 and SAP1_RS26400 and SAP1_RS26625 and SAP1_RS27045 and SAP1_RS12740 and SAP1_RS16400 and SAP1_RS11505 and SAP1_RS18175 and SAP1_RS07480 and SAP1_RS07485 and SAP1_RS38120 and SAP1_RS16355 and SAP1_RS17250 and SAP1_RS13535 and SAP1_RS33010 and SAP1_RS08300 and SAP1_RS09125 and SAP1_RS16485 and SAP1_RS13675 and SAP1_RS34590 and SAP1_RS25125 and SAP1_RS09210 and SAP1_RS14445 and SAP1_RS38140 and SAP1_RS17815 and SAP1_RS30550 and SAP1_RS20530 and SAP1_RS11250 and SAP1_RS15560

101. D-mannose transport in via proton symport
   D-Mannose [extracellular] + H+ [extracellular] => D-Mannose [cytoplasm] + H+ [cytoplasm]

102. melibiose transport in via symport
   H+ [extracellular] + Melibiose [extracellular] => H+ [cytoplasm] + Melibiose [cytoplasm]

103. melibiitol transport in via symport
   Melibiitol [extracellular] + H+ [extracellular] => Melibiitol [cytoplasm] + H+ [cytoplasm]

104. Methanol reversible transport via diffusion
   Methanol [extracellular] <=> Methanol [cytoplasm]
   Genes: none (spontaneous)

105. L-methionine transport via ABC system
   ATP [cytoplasm] + L-Methionine [extracellular] + H2O [cytoplasm] => Phosphate [cytoplasm] + H+ [cytoplasm] + L-Methionine [cytoplasm] + ADP [cytoplasm]
   Genes: SAP1_RS34970 and SAP1_RS34965 and SAP1_RS34960 and SAP1_RS26400 and SAP1_RS12990 and SAP1_RS26625 and SAP1_RS27045 and SAP1_RS16400 and SAP1_RS29090 and SAP1_RS16075 and SAP1_RS11505 and SAP1_RS27875 and SAP1_RS18175 and SAP1_RS30505 and SAP1_RS34570 and SAP1_RS33750 and SAP1_RS16780 and SAP1_RS38120 and SAP1_RS29020 and SAP1_RS16355 and SAP1_RS34955 and SAP1_RS17250 and SAP1_RS13535 and SAP1_RS33010 and SAP1_RS01125 and SAP1_RS36490 and SAP1_RS37140 and SAP1_RS15860 and SAP1_RS16360 and SAP1_RS18825 and SAP1_RS18410 and SAP1_RS30695 and SAP1_RS16485 and SAP1_RS13675 and SAP1_RS34590 and SAP1_RS16490 and SAP1_RS25125 and SAP1_RS09210 and SAP1_RS14445 and SAP1_RS28025 and SAP1_RS38140 and SAP1_RS32520 and SAP1_RS10380 and SAP1_RS18285 and SAP1_RS17815 and SAP1_RS30550 and SAP1_RS15560 and SAP1_RS32405

106. mannitol transport via ABC system
   ATP [cytoplasm] + D-Mannitol [extracellular] + H2O [cytoplasm] => D-Mannitol [cytoplasm] + Phosphate [cytoplasm] + H+ [cytoplasm] + ADP [cytoplasm]
   Genes: SAP1_RS32785 and SAP1_RS32780 and SAP1_RS25770 and SAP1_RS32775 and SAP1_RS15735 and SAP1_RS26400 and SAP1_RS26625 and SAP1_RS27045 and SAP1_RS12740 and SAP1_RS16400 and SAP1_RS11505 and SAP1_RS18175 and SAP1_RS07480 and SAP1_RS07485 and SAP1_RS38120 and SAP1_RS16355 and SAP1_RS17250 and SAP1_RS13535 and SAP1_RS33010 and SAP1_RS08300 and SAP1_RS09125 and SAP1_RS16485 and SAP1_RS13675 and SAP1_RS34590 and SAP1_RS25125 and SAP1_RS09210 and SAP1_RS14445 and SAP1_RS38140 and SAP1_RS17815 and SAP1_RS30550 and SAP1_RS20530 and SAP1_RS11250 and SAP1_RS15560

107. manganese (Mn+2) transport in via proton symport
   H+ [extracellular] + Mn2+ [extracellular] => H+ [cytoplasm] + Mn2+ [cytoplasm]
   Genes: SCO4993

108. nitrious oxide transport via diffusion
   Nitrous oxide [extracellular] <=> Nitrous oxide [cytoplasm]
   Genes: none (spontaneous)

109. NMN permease
   NMN [extracellular] => NMN [cytoplasm]
   Genes: SAP1_RS35565

110. ornithine transport via ABC system, EC 3.6.3.21
   ATP [cytoplasm] + H2O [cytoplasm] + Ornithine [extracellular] => Phosphate [cytoplasm] + Ornithine [cytoplasm] + H+ [cytoplasm] + ADP [cytoplasm]
   Genes: SAP1_RS27060 and SAP1_RS27055 and SAP1_RS27050 and SAP1_RS26400 and SAP1_RS12990 and SAP1_RS26625 and SAP1_RS27045 and SAP1_RS12740 and SAP1_RS16400 and SAP1_RS29090 and SAP1_RS16075 and SAP1_RS11505 and SAP1_RS27875 and SAP1_RS18175 and SAP1_RS30505 and SAP1_RS33750 and SAP1_RS16780 and SAP1_RS38120 and SAP1_RS29020 and SAP1_RS16355 and SAP1_RS34955 and SAP1_RS17250 and SAP1_RS13535 and SAP1_RS33010 and SAP1_RS36490 and SAP1_RS37140 and SAP1_RS14450 and SAP1_RS15860 and SAP1_RS16360 and SAP1_RS18825 and SAP1_RS16485 and SAP1_RS13675 and SAP1_RS16395 and SAP1_RS34590 and SAP1_RS16490 and SAP1_RS25125 and SAP1_RS09210 and SAP1_RS14445 and SAP1_RS28025 and SAP1_RS38140 and SAP1_RS10380 and SAP1_RS18285 and SAP1_RS17815 and SAP1_RS30550 and SAP1_RS15560 and SAP1_RS32405

111. Orotate transport via proton symport (2 H)
   2 H+ [extracellular] + Orotate [extracellular] => 2 H+ [cytoplasm] + Orotate [cytoplasm]
   Genes: SAP1_RS14695

112. phenylacetaldehyde reversible transport via proton symport
   Phenylacetaldehyde [extracellular] + H+ [extracellular] <=> H+ [cytoplasm] + Phenylacetaldehyde [cytoplasm]

113. L-phenylalanine reversible transport via proton symport
   H+ [extracellular] + L-Phenylalanine [extracellular] <=> H+ [cytoplasm] + L-Phenylalanine [cytoplasm]
   Genes: SAP1_RS28065 or SAP1_RS08905 or SAP1_RS26700 or SAP1_RS28010 or SAP1_RS07080

114. Pantothenate sodium symporter
   Sodium [extracellular] + (R)-Pantothenate [extracellular] => Sodium [cytoplasm] + (R)-Pantothenate [cytoplasm]
   Genes: SAP1_RS15760

115. Na+/Propionate symporter
   Propionate (n-C3:0) [extracellular] + Sodium [extracellular] => Sodium [cytoplasm] + Propionate (n-C3:0) [cytoplasm]
   Genes: SAP1_RS15760

116. L-proline transport via ABC system
   ATP [cytoplasm] + L-Proline [extracellular] + H2O [cytoplasm] => Phosphate [cytoplasm] + H+ [cytoplasm] + L-Proline [cytoplasm] + ADP [cytoplasm]
   Genes: (SAP1_RS26400 and SAP1_RS12990 and SAP1_RS26625 and SAP1_RS27045 and SAP1_RS12740 and SAP1_RS16400 and SAP1_RS16075 and SAP1_RS11505 and SAP1_RS27875 and SAP1_RS18175 and SAP1_RS30505 and SAP1_RS33750 and SAP1_RS07480 and SAP1_RS16780 and SAP1_RS38120 and SAP1_RS16355 and SAP1_RS34955 and SAP1_RS17250 and SAP1_RS13535 and SAP1_RS07200 and SAP1_RS33010 and SAP1_RS37140 and SAP1_RS15860 and SAP1_RS16360 and SAP1_RS18825 and SAP1_RS09125 and SAP1_RS16485 and SAP1_RS13675 and SAP1_RS16395 and SAP1_RS34590 and SAP1_RS16490 and SAP1_RS25125 and SAP1_RS09210 and SAP1_RS14445 and SAP1_RS38140 and SAP1_RS32520 and SAP1_RS10380 and SAP1_RS18285 and SAP1_RS17815 and SAP1_RS20530 and SAP1_RS11250 and SAP1_RS15560 and SAP1_RS32405 and SAP1_RS34595 and SAP1_RS17810 and SAP1_RS17805) or (SAP1_RS34595 and SAP1_RS17810 and SAP1_RS26400 and SAP1_RS12990 and SAP1_RS26625 and SAP1_RS27045 and SAP1_RS12740 and SAP1_RS16400 and SAP1_RS16075 and SAP1_RS11505 and SAP1_RS27875 and SAP1_RS18175 and SAP1_RS30505 and SAP1_RS33750 and SAP1_RS07480 and SAP1_RS16780 and SAP1_RS29020 and SAP1_RS16355 and SAP1_RS34955 and SAP1_RS17250 and SAP1_RS13535 and SAP1_RS07200 and SAP1_RS33010 and SAP1_RS37140 and SAP1_RS15860 and SAP1_RS16360 and SAP1_RS18825 and SAP1_RS09125 and SAP1_RS16485 and SAP1_RS13675 and SAP1_RS16395 and SAP1_RS34590 and SAP1_RS16490 and SAP1_RS25125 and SAP1_RS09210 and SAP1_RS14445 and SAP1_RS28025 and SAP1_RS38140 and SAP1_RS10380 and SAP1_RS17815 and SAP1_RS30550 and SAP1_RS20530 and SAP1_RS11250 and SAP1_RS15560)

117. L-proline reversible transport via proton symport
   H+ [extracellular] + L-Proline [extracellular] <=> H+ [cytoplasm] + L-Proline [cytoplasm]
   Genes: SAP1_RS07585 or SAP1_RS30185 or SAP1_RS09060 or SAP1_RS09420 or SAP1_RS26775 or SAP1_RS14175 or SAP1_RS32390 or SAP1_RS07585 or SAP1_RS30185 or SAP1_RS09060 or SAP1_RS09420 or SAP1_RS26775 or SAP1_RS14175 or SAP1_RS32390

118. Na+/Proline-L symporter
   L-Proline [extracellular] + Sodium [extracellular] => Sodium [cytoplasm] + L-Proline [cytoplasm]
   Genes: SAP1_RS15760

119. putrescine transport via ABC system, EC 3.6.3.31
   ATP [cytoplasm] + Putrescine [extracellular] + H2O [cytoplasm] => Phosphate [cytoplasm] + H+ [cytoplasm] + ADP [cytoplasm] + Putrescine [cytoplasm]
   Genes: SAP1_RS13540 and SAP1_RS13630 and SAP1_RS13540 and SAP1_RS13630 and SAP1_RS26400 and SAP1_RS12990 and SAP1_RS26625 and SAP1_RS27045 and SAP1_RS12740 and SAP1_RS16400 and SAP1_RS16075 and SAP1_RS11505 and SAP1_RS18175 and SAP1_RS34570 and SAP1_RS07480 and SAP1_RS07485 and SAP1_RS38120 and SAP1_RS16355 and SAP1_RS34955 and SAP1_RS17250 and SAP1_RS13535 and SAP1_RS33010 and SAP1_RS36490 and SAP1_RS37140 and SAP1_RS08300 and SAP1_RS15860 and SAP1_RS18825 and SAP1_RS09125 and SAP1_RS16485 and SAP1_RS13675 and SAP1_RS34590 and SAP1_RS25125 and SAP1_RS09210 and SAP1_RS14445 and SAP1_RS28025 and SAP1_RS38140 and SAP1_RS10380 and SAP1_RS18285 and SAP1_RS17815 and SAP1_RS30550 and SAP1_RS20530 and SAP1_RS11250 and SAP1_RS15560 and SAP1_RS32405 and SAP1_RS13530 and SAP1_RS13525

120. putrescine transport in via proton symport
   H+ [extracellular] + Putrescine [extracellular] => H+ [cytoplasm] + Putrescine [cytoplasm]
   Genes: SAP1_RS07270

121. raffinose transport in via symport
   H+ [extracellular] + Raffinose [extracellular] => H+ [cytoplasm] + Raffinose [cytoplasm]

122. D-ribose transport via ABC system, EC 3.6.3.17
   H2O [cytoplasm] + D-Ribose [extracellular] + ATP [cytoplasm] => Phosphate [cytoplasm] + D-Ribose [cytoplasm] + H+ [cytoplasm] + ADP [cytoplasm]
   Genes: (SAP1_RS12990 and SAP1_RS34290 and SAP1_RS36835 and SAP1_RS05375 and SAP1_RS09675 and SAP1_RS27520 and SAP1_RS11810 and SAP1_RS29825 and SAP1_RS38175 and SAP1_RS37490 and SAP1_RS17485 and SAP1_RS10470 and SAP1_RS29500 and SAP1_RS38180 and SAP1_RS38185 and SAP1_RS05365 and SAP1_RS37495 and SAP1_RS05370 and SAP1_RS09670 and SAP1_RS27515 and SAP1_RS05380 and SAP1_RS29505 and SAP1_RS27505) or (SAP1_RS11515 and SAP1_RS36825 and SAP1_RS10480 and SAP1_RS36830 and SAP1_RS10475 and SAP1_RS34290 and SAP1_RS36835 and SAP1_RS05375 and SAP1_RS09675 and SAP1_RS27520 and SAP1_RS11810 and SAP1_RS29825 and SAP1_RS38175 and SAP1_RS37490 and SAP1_RS17485 and SAP1_RS10470 and SAP1_RS29500)

123. L-rhamnose transport via ABC system
   L-Rhamnose [extracellular] + H2O [cytoplasm] + ATP [cytoplasm] => Phosphate [cytoplasm] + L-Rhamnose [cytoplasm] + H+ [cytoplasm] + ADP [cytoplasm]
   Genes: SAP1_RS38190 and SAP1_RS38180 and SAP1_RS38185 and SAP1_RS27515 and SAP1_RS38180 and SAP1_RS34290 and SAP1_RS16075 and SAP1_RS36835 and SAP1_RS05375 and SAP1_RS09675 and SAP1_RS27520 and SAP1_RS11810 and SAP1_RS29825 and SAP1_RS38175 and SAP1_RS15860 and SAP1_RS37490 and SAP1_RS17485 and SAP1_RS10470 and SAP1_RS29500

124. salicin transport via PEP:Pyr PTS
   Phosphoenolpyruvate [cytoplasm] + Salicin [extracellular] => Salicin 6-phosphate [cytoplasm] + Pyruvate [cytoplasm]

125. D-sorbitol transport via ABC system
   ATP [cytoplasm] + D-Sorbitol [extracellular] + H2O [cytoplasm] => Phosphate [cytoplasm] + D-Sorbitol [cytoplasm] + H+ [cytoplasm] + ADP [cytoplasm]
   Genes: SAP1_RS32785 and SAP1_RS32780 and SAP1_RS25770 and SAP1_RS32775 and SAP1_RS15735 and SAP1_RS26400 and SAP1_RS26625 and SAP1_RS27045 and SAP1_RS12740 and SAP1_RS16400 and SAP1_RS11505 and SAP1_RS18175 and SAP1_RS07480 and SAP1_RS07485 and SAP1_RS38120 and SAP1_RS16355 and SAP1_RS17250 and SAP1_RS13535 and SAP1_RS33010 and SAP1_RS08300 and SAP1_RS09125 and SAP1_RS16485 and SAP1_RS13675 and SAP1_RS34590 and SAP1_RS25125 and SAP1_RS09210 and SAP1_RS14445 and SAP1_RS38140 and SAP1_RS17815 and SAP1_RS30550 and SAP1_RS20530 and SAP1_RS11250 and SAP1_RS15560

126. L-serine reversible transport via proton symport
   H+ [extracellular] + L-Serine [extracellular] <=> L-Serine [cytoplasm] + H+ [cytoplasm]

127. shikimate transport in via proton symport
   H+ [extracellular] + Shikimate [extracellular] => Shikimate [cytoplasm] + H+ [cytoplasm]
   Genes: SAP1_RS07585 or SAP1_RS30185 or SAP1_RS09060 or SAP1_RS09420 or SAP1_RS26775 or SAP1_RS14175 or SAP1_RS32390

128. D-tartrate transport via proton symport (3 H)
   D-tartrate [extracellular] + 3 H+ [extracellular] => D-tartrate [cytoplasm] + 3 H+ [cytoplasm]

129. taurine transport via ABC system, EC 3.6.3.36
   H2O [cytoplasm] + ATP [cytoplasm] + Taurine [extracellular] => Phosphate [cytoplasm] + H+ [cytoplasm] + ADP [cytoplasm] + Taurine [cytoplasm]
   Genes: SAP1_RS25130 and SAP1_RS26625 and SAP1_RS12740 and SAP1_RS11505 and SAP1_RS18175 and SAP1_RS38120 and SAP1_RS34955 and SAP1_RS17250 and SAP1_RS13535 and SAP1_RS07200 and SAP1_RS01125 and SAP1_RS08300 and SAP1_RS18825 and SAP1_RS09125 and SAP1_RS13675 and SAP1_RS34590 and SAP1_RS25125 and SAP1_RS09210 and SAP1_RS28025 and SAP1_RS38140 and SAP1_RS17815 and SAP1_RS30550 and SAP1_RS20530 and SAP1_RS11250 and SCO7546

130. thiamine transport via ABC system
   ATP [cytoplasm] + Thiamin [extracellular] + H2O [cytoplasm] => Thiamin [cytoplasm] + Phosphate [cytoplasm] + H+ [cytoplasm] + ADP [cytoplasm]
   Genes: SAP1_RS13685 and SAP1_RS13680 and SAP1_RS26400 and SAP1_RS12990 and SAP1_RS26625 and SAP1_RS27045 and SAP1_RS12740 and SAP1_RS29145 and SAP1_RS16075 and SAP1_RS11505 and SAP1_RS18175 and SAP1_RS33750 and SAP1_RS07480 and SAP1_RS07485 and SAP1_RS16780 and SAP1_RS34955 and SAP1_RS13535 and SAP1_RS33010 and SAP1_RS36490 and SAP1_RS37140 and SAP1_RS08300 and SAP1_RS09125 and SAP1_RS13675 and SAP1_RS34590 and SAP1_RS25125 and SAP1_RS09210 and SAP1_RS28025 and SAP1_RS38140 and SAP1_RS32520 and SAP1_RS10380 and SAP1_RS17815 and SAP1_RS20530 and SAP1_RS11250 and SAP1_RS15560 and SAP1_RS32405

131. thymidine transport in via proton symport, reversible
   Thymidine [extracellular] + H+ [extracellular] <=> H+ [cytoplasm] + Thymidine [cytoplasm]

132. thymine transport out via proton antiport, reversible
   H+ [extracellular] + Thymine [cytoplasm] <=> H+ [cytoplasm] + Thymine [extracellular]

133. trehalose transport via ABC system
   ATP [cytoplasm] + Trehalose [extracellular] + H2O [cytoplasm] => Phosphate [cytoplasm] + H+ [cytoplasm] + ADP [cytoplasm] + Trehalose [cytoplasm]
   Genes: (SAP1_RS32865 and SAP1_RS37420 and SAP1_RS30885 and SAP1_RS11825 and SAP1_RS32845 and SAP1_RS15735 and SAP1_RS11295 and SAP1_RS26545 and SAP1_RS09535 and SAP1_RS30880 and SAP1_RS11300 and SAP1_RS37415 and SAP1_RS32840 and SAP1_RS25770) or (SAP1_RS09545 and SAP1_RS30880 and SAP1_RS09540 and SAP1_RS30885 and SAP1_RS11825 and SAP1_RS32845 and SAP1_RS15735 and SAP1_RS11295 and SAP1_RS26355 and SAP1_RS26545 and SAP1_RS27840 and SAP1_RS09535)

134. L-tryptophan reversible transport via proton symport
   H+ [extracellular] + L-Tryptophan [extracellular] <=> L-Tryptophan [cytoplasm] + H+ [cytoplasm]
   Genes: SAP1_RS28065 or SAP1_RS08905 or SAP1_RS26700 or SAP1_RS28010 or SAP1_RS07080

135. L-tyrosine reversible transport via proton symport
   L-Tyrosine [extracellular] + H+ [extracellular] <=> H+ [cytoplasm] + L-Tyrosine [cytoplasm]
   Genes: SAP1_RS28065 or SAP1_RS08905 or SAP1_RS26700 or SAP1_RS28010 or SAP1_RS07080

136. uracil transport in via proton symport, reversible
   H+ [extracellular] + Uracil [extracellular] <=> H+ [cytoplasm] + Uracil [cytoplasm]
   Genes: SAP1_RS08035 or SAP1_RS35535

137. Urea transport via facilitate diffusion
   Urea [extracellular] <=> Urea [cytoplasm]
   Genes: SAP1_RS35865 or SAP1_RS34335

138. uridine transport in via proton symport, reversible
   H+ [extracellular] + Uridine [extracellular] <=> Uridine [cytoplasm] + H+ [cytoplasm]

139. L-valine transport via ABC system
   L-Valine [extracellular] + ATP [cytoplasm] + H2O [cytoplasm] => L-Valine [cytoplasm] + Phosphate [cytoplasm] + H+ [cytoplasm] + ADP [cytoplasm]
   Genes: (SAP1_RS31845 and SAP1_RS31840 and SAP1_RS31835 and SAP1_RS34290 and SAP1_RS31830 and SAP1_RS32110 and SAP1_RS06485 and SAP1_RS13675 and SAP1_RS17485 and SAP1_RS29500 and SAP1_RS31825 and SAP1_RS32105 and SAP1_RS06490) or (SAP1_RS32125 and SAP1_RS32120 and SAP1_RS32115 and SAP1_RS12990 and SAP1_RS34290 and SAP1_RS31830 and SAP1_RS32110 and SAP1_RS05375 and SAP1_RS32105 and SAP1_RS33010 and SAP1_RS06485 and SAP1_RS15560 and SAP1_RS29500 and SAP1_RS32110 and SAP1_RS31825 and SAP1_RS32105 and SAP1_RS06490) or (SAP1_RS27045 and SAP1_RS31830 and SAP1_RS32110 and SAP1_RS32105 and SAP1_RS33010 and SAP1_RS11810 and SAP1_RS06485 and SAP1_RS10380 and SAP1_RS31825 and SAP1_RS32105 and SAP1_RS06490 and SAP1_RS33660 and SCO7183 and SCO7184 and SCO7185)

140. Vanillate/proton symport transport
   Vanillate [extracellular] + H+ [extracellular] <=> H+ [cytoplasm] + Vanillate [cytoplasm]

141. xanthine transport in via proton symport
   Xanthine [extracellular] + H+ [extracellular] => H+ [cytoplasm] + Xanthine [cytoplasm]
   Genes: SAP1_RS08035 or SAP1_RS10645

142. Xanthosine transport via proton symport
   Xanthosine [extracellular] + H+ [extracellular] <=> Xanthosine [cytoplasm] + H+ [cytoplasm]

143. D-xylose transport via ABC system
   H2O [cytoplasm] + D-Xylose [extracellular] + ATP [cytoplasm] => D-Xylose [cytoplasm] + Phosphate [cytoplasm] + H+ [cytoplasm] + ADP [cytoplasm]
   Genes: SAP1_RS29830 and SAP1_RS11815 and SAP1_RS23260 and SAP1_RS12990 and SAP1_RS34290 and SAP1_RS32110 and SAP1_RS36835 and SAP1_RS05375 and SAP1_RS09675 and SAP1_RS27520 and SAP1_RS11810 and SAP1_RS29825 and SAP1_RS38175 and SAP1_RS13675 and SAP1_RS10380 and SAP1_RS37490 and SAP1_RS17485 and SAP1_RS10470 and SAP1_RS29500 and SAP1_RS29820 and SAP1_RS11805

144. xylitol transport via ABC system
   ATP [cytoplasm] + H2O [cytoplasm] + Xylitol [extracellular] => Phosphate [cytoplasm] + H+ [cytoplasm] + Xylitol [cytoplasm] + ADP [cytoplasm]
   Genes: SAP1_RS32785 and SAP1_RS32780 and SAP1_RS25770 and SAP1_RS32775 and SAP1_RS15735 and SAP1_RS26400 and SAP1_RS26625 and SAP1_RS27045 and SAP1_RS12740 and SAP1_RS16400 and SAP1_RS11505 and SAP1_RS18175 and SAP1_RS07480 and SAP1_RS07485 and SAP1_RS38120 and SAP1_RS16355 and SAP1_RS17250 and SAP1_RS13535 and SAP1_RS33010 and SAP1_RS08300 and SAP1_RS09125 and SAP1_RS16485 and SAP1_RS13675 and SAP1_RS34590 and SAP1_RS25125 and SAP1_RS09210 and SAP1_RS14445 and SAP1_RS38140 and SAP1_RS17815 and SAP1_RS30550 and SAP1_RS20530 and SAP1_RS11250 and SAP1_RS15560

145. L-arginine transport via ABC system, EC 3.6.3.21
   ATP [cytoplasm] + H2O [cytoplasm] + L-Arginine [extracellular] => Phosphate [cytoplasm] + L-Arginine [cytoplasm] + H+ [cytoplasm] + ADP [cytoplasm]
   Genes: SAP1_RS27060 and SAP1_RS27055 and SAP1_RS27050 and SAP1_RS26400 and SAP1_RS12990 and SAP1_RS26625 and SAP1_RS27045 and SAP1_RS12740 and SAP1_RS16400 and SAP1_RS29090 and SAP1_RS16075 and SAP1_RS11505 and SAP1_RS27875 and SAP1_RS18175 and SAP1_RS30505 and SAP1_RS33750 and SAP1_RS16780 and SAP1_RS38120 and SAP1_RS29020 and SAP1_RS16355 and SAP1_RS34955 and SAP1_RS17250 and SAP1_RS13535 and SAP1_RS33010 and SAP1_RS36490 and SAP1_RS37140 and SAP1_RS14450 and SAP1_RS15860 and SAP1_RS16360 and SAP1_RS18825 and SAP1_RS16485 and SAP1_RS13675 and SAP1_RS16395 and SAP1_RS34590 and SAP1_RS16490 and SAP1_RS25125 and SAP1_RS09210 and SAP1_RS14445 and SAP1_RS28025 and SAP1_RS38140 and SAP1_RS10380 and SAP1_RS18285 and SAP1_RS17815 and SAP1_RS30550 and SAP1_RS15560 and SAP1_RS32405

146. Arginine/agmatine antiport
   L-Arginine [extracellular] + Agmatine [cytoplasm] <=> Agmatine [extracellular] + L-Arginine [cytoplasm]
   Genes: SAP1_RS04455

147. L-arginine transport out via proton antiport
   H+ [extracellular] + L-Arginine [cytoplasm] => H+ [cytoplasm] + L-Arginine [extracellular]
   Genes: SAP1_RS06120

148. citrate transport out via proton antiport
   Citrate [cytoplasm] + H+ [extracellular] => Citrate [extracellular] + H+ [cytoplasm]

149. Citrate transport via succinate antiport
   Citrate [extracellular] + Succinate [cytoplasm] => Succinate [extracellular] + Citrate [cytoplasm]
   Genes: SCO2144

150. succinate transport via proton symport (2 H)
   Succinate [extracellular] + 2 H+ [extracellular] => Succinate [cytoplasm] + 2 H+ [cytoplasm]
   Genes: SAP1_RS14695

151. L-cysteine uptake via ABC system, EC 3.6.3.21
   L-Cysteine [extracellular] + ATP [cytoplasm] + H2O [cytoplasm] => Phosphate [cytoplasm] + H+ [cytoplasm] + ADP [cytoplasm] + L-Cysteine [cytoplasm]
   Genes: SAP1_RS37890 or SAP1_RS29380 or SAP1_RS29385 or SAP1_RS37185 or SAP1_RS20080 or SAP1_RS20980 or SAP1_RS08325 or SAP1_RS38580 or SAP1_RS12390 or SAP1_RS12395 or SAP1_RS14575 or SAP1_RS14570 or SAP1_RS22095 or SAP1_RS29425 or SAP1_RS14585 or SAP1_RS27415

152. L-cysteine export via ABC system
   ATP [cytoplasm] + H2O [cytoplasm] + L-Cysteine [cytoplasm] => L-Cysteine [extracellular] + Phosphate [cytoplasm] + ADP [cytoplasm] + H+ [cytoplasm]
   Genes: SAP1_RS37890 or SAP1_RS29380 or SAP1_RS29385 or SAP1_RS37185 or SAP1_RS20080 or SAP1_RS20980 or SAP1_RS08325 or SAP1_RS38580 or SAP1_RS12390 or SAP1_RS12395 or SAP1_RS14575 or SAP1_RS14570 or SAP1_RS22095 or SAP1_RS29425 or SAP1_RS14585 or SAP1_RS27415

153. L-cysteine export via facilitated transport
   L-Cysteine [cytoplasm] => L-Cysteine [extracellular]
   Genes: SAP1_RS27445

154. L-lysine transport via ABC system, EC 3.6.3.21
   H2O [cytoplasm] + ATP [cytoplasm] + L-Lysine [extracellular] => Phosphate [cytoplasm] + ADP [cytoplasm] + L-Lysine [cytoplasm] + H+ [cytoplasm]
   Genes: SAP1_RS27060 and SAP1_RS27055 and SAP1_RS27050 and SAP1_RS26400 and SAP1_RS12990 and SAP1_RS26625 and SAP1_RS27045 and SAP1_RS12740 and SAP1_RS16400 and SAP1_RS29090 and SAP1_RS16075 and SAP1_RS11505 and SAP1_RS27875 and SAP1_RS18175 and SAP1_RS30505 and SAP1_RS33750 and SAP1_RS16780 and SAP1_RS38120 and SAP1_RS29020 and SAP1_RS16355 and SAP1_RS34955 and SAP1_RS17250 and SAP1_RS13535 and SAP1_RS33010 and SAP1_RS36490 and SAP1_RS37140 and SAP1_RS14450 and SAP1_RS15860 and SAP1_RS16360 and SAP1_RS18825 and SAP1_RS16485 and SAP1_RS13675 and SAP1_RS16395 and SAP1_RS34590 and SAP1_RS16490 and SAP1_RS25125 and SAP1_RS09210 and SAP1_RS14445 and SAP1_RS28025 and SAP1_RS38140 and SAP1_RS10380 and SAP1_RS18285 and SAP1_RS17815 and SAP1_RS30550 and SAP1_RS15560 and SAP1_RS32405

155. L-lysine transport out via proton antiport
   H+ [extracellular] + L-Lysine [cytoplasm] => H+ [cytoplasm] + L-Lysine [extracellular]
   Genes: SAP1_RS06120

156. L-lysine transport in via proton symport
   H+ [extracellular] + L-Lysine [extracellular] => H+ [cytoplasm] + L-Lysine [cytoplasm]
   Genes: SAP1_RS28065 or SAP1_RS08905 or SAP1_RS26700 or SAP1_RS28010 or SAP1_RS07080

157. Malate transport via proton symport (2 H)
   2 H+ [extracellular] + L-Malate [extracellular] => L-Malate [cytoplasm] + 2 H+ [cytoplasm]
   Genes: SAP1_RS14695

158. L-malate transport out via proton antiport
   L-Malate [cytoplasm] + H+ [extracellular] => L-Malate [extracellular] + H+ [cytoplasm]

159. spermidine transport via ABC system, EC 3.6.3.31
   H2O [cytoplasm] + ATP [cytoplasm] + Spermidine [extracellular] => Phosphate [cytoplasm] + Spermidine [cytoplasm] + H+ [cytoplasm] + ADP [cytoplasm]
   Genes: SAP1_RS13540 and SAP1_RS13630 and SAP1_RS13540 and SAP1_RS13630 and SAP1_RS26400 and SAP1_RS12990 and SAP1_RS26625 and SAP1_RS27045 and SAP1_RS12740 and SAP1_RS16400 and SAP1_RS16075 and SAP1_RS11505 and SAP1_RS18175 and SAP1_RS34570 and SAP1_RS07480 and SAP1_RS07485 and SAP1_RS38120 and SAP1_RS16355 and SAP1_RS34955 and SAP1_RS17250 and SAP1_RS13535 and SAP1_RS33010 and SAP1_RS36490 and SAP1_RS37140 and SAP1_RS08300 and SAP1_RS15860 and SAP1_RS18825 and SAP1_RS09125 and SAP1_RS16485 and SAP1_RS13675 and SAP1_RS34590 and SAP1_RS25125 and SAP1_RS09210 and SAP1_RS14445 and SAP1_RS28025 and SAP1_RS38140 and SAP1_RS10380 and SAP1_RS18285 and SAP1_RS17815 and SAP1_RS30550 and SAP1_RS20530 and SAP1_RS11250 and SAP1_RS15560 and SAP1_RS32405 and SAP1_RS13530 and SAP1_RS13525

160. spermidine transport out via proton antiport
   Spermidine [cytoplasm] + H+ [extracellular] => Spermidine [extracellular] + H+ [cytoplasm]
   Genes: SAP1_RS32670

161. L-threonine transport via ABC system
   H2O [cytoplasm] + L-Threonine [extracellular] + ATP [cytoplasm] => Phosphate [cytoplasm] + L-Threonine [cytoplasm] + H+ [cytoplasm] + ADP [cytoplasm]
   Genes: (SAP1_RS31845 and SAP1_RS31840 and SAP1_RS31835 and SAP1_RS34290 and SAP1_RS31830 and SAP1_RS32110 and SAP1_RS06485 and SAP1_RS13675 and SAP1_RS17485 and SAP1_RS29500 and SAP1_RS31825 and SAP1_RS32105 and SAP1_RS06490) or (SAP1_RS32125 and SAP1_RS32120 and SAP1_RS32115 and SAP1_RS12990 and SAP1_RS34290 and SAP1_RS31830 and SAP1_RS32110 and SAP1_RS05375 and SAP1_RS32105 and SAP1_RS33010 and SAP1_RS06485 and SAP1_RS15560 and SAP1_RS29500 and SAP1_RS32110 and SAP1_RS31825 and SAP1_RS32105 and SAP1_RS06490) or (SAP1_RS27045 and SAP1_RS31830 and SAP1_RS32110 and SAP1_RS32105 and SAP1_RS33010 and SAP1_RS11810 and SAP1_RS06485 and SAP1_RS10380 and SAP1_RS31825 and SAP1_RS32105 and SAP1_RS06490 and SAP1_RS33660 and SCO7183 and SCO7184 and SCO7185)

162. L-threonine efflux transport via proton antiport
   H+ [extracellular] + L-Threonine [cytoplasm] => H+ [cytoplasm] + L-Threonine [extracellular]
   Genes: SAP1_RS20075

Subsystem: Transport, Membrane